Lactobacillus plantarum strain Nizo2485 (Tjmoutinho/Lactobacillus): Reactions with no subsystem (part 1 of 2)
Organism: Lactiplantibacillus plantarum
286 reactions and 252 genes.

1. N-Acyl-L-aspartate amidohydrolase, EC 3.5.1.15
   H2O + N-Acyl-L-aspartate <=> L-Aspartate + Carboxylic acid  (cytosol)
   Genes: 1590_._204_._peg_._3031

2. aminopeptidase, EC 3.4.13.18
   H2O + gly-asp-L <=> Glycine + L-Aspartate  (cytosol)
   Genes: 1590_._204_._peg_._2295 or 1590_._204_._peg_._472

3. Gly-Phe aminopeptidase, EC 3.4.11.2
   H2O + Gly-Phe <=> Glycine + L-Phenylalanine  (cytosol)
   Genes: 1590_._204_._peg_._2295 or 1590_._204_._peg_._472

4. aminopeptidase, EC 3.4.13.18
   H2O + L-alanylglycine <=> Glycine + L-Alanine  (cytosol)
   Genes: 1590_._204_._peg_._2295 or 1590_._204_._peg_._472

5. Gly-Try aminopeptidase, EC 3.4.11.2
   H2O + Gly-Tyr <=> Glycine + L-Tyrosine  (cytosol)
   Genes: 1590_._204_._peg_._2295 or 1590_._204_._peg_._472

6. aminopeptidase, EC 3.4.13.18
   H2O + Gly-Gln <=> Glycine + L-Glutamine  (cytosol)
   Genes: 1590_._204_._peg_._2295 or 1590_._204_._peg_._472

7. Gly-Cys aminopeptidase, EC 3.4.11.2
   H2O + Gly-Cys <=> Glycine + L-Cysteine  (cytosol)
   Genes: 1590_._204_._peg_._2295 or 1590_._204_._peg_._472

8. methionyl aminopeptidase
   H2O + gly-glu-L <=> L-Glutamate + Glycine  (cytosol)
   Genes: 1590_._204_._peg_._2295 or 1590_._204_._peg_._472

9. 10-Formyltetrahydrofolate:L-glutamate ligase (ADP-forming), EC 6.3.2.12, 6.3.2.17
   ATP + L-Glutamate + 10-Formyltetrahydrofolate => ADP + Phosphate + H+ + 10-Formyl-THF-L-glutamate  (cytosol)
   Genes: (1590_._204_._peg_._2656 or 1590_._204_._peg_._868) and (1590_._204_._peg_._2656 or 1590_._204_._peg_._868)

10. methionyl aminopeptidase
   H2O + ala-L-glu-L <=> L-Glutamate + L-Alanine  (cytosol)
   Genes: 1590_._204_._peg_._2295 or 1590_._204_._peg_._472

11. 4-Hydroxy-L-glutamate:2-oxoglutarate aminotransferase, EC 2.6.1.23
   2-Oxoglutarate + 4-Hydroxy-L-glutamate <=> L-Glutamate + 4-Hydroxy-2-oxoglutarate  (cytosol)
   Genes: 1590_._204_._peg_._2069 or 1590_._204_._peg_._2977 or 1590_._204_._peg_._2978 or 1590_._204_._peg_._3231 or 1590_._204_._peg_._343 or 1590_._204_._peg_._638 or 1590_._204_._peg_._640

12. ATP:L-glutamate 1-phosphotransferase, EC 2.7.2.13
   ATP + L-Glutamate + H+ <=> ADP + L-Glutamyl 1-phosphate  (cytosol)
   Genes: 1590_._204_._peg_._2144

13. GramPositiveBiomass auto biomass
   41.2914 ATP + 0.00793966 NAD + 0.00793966 NADP + 0.00793966 CoA + 0.00793966 FAD + 0.00793966 Pyridoxal phosphate + 0.00793966 S-Adenosyl-L-methionine + 0.261005 L-Glutamate + 0.00793966 Heme + 0.00793966 Mn2+ + 0.409331 Glycine + 0.00793966 Zn2+ + 0.267561 L-Alanine + 0.0424026 GTP + 0.323695 L-Lysine + 0.148326 L-Aspartate + 0.00793966 GSH + 0.00793966 Sulfate + 0.193398 L-Arginine + 0.0261242 CTP + 0.261005 L-Glutamine + 0.216753 L-Serine + 0.00793966 TPP + 0.00793966 Cu2+ + 0.113498 L-Methionine + 0.0282247 UTP + 0.00793966 Ca2+ + 0.0544956 L-Tryptophan + 0.176189 L-Phenylalanine + 41.257 H+ + 0.11104 L-Tyrosine + 0.056954 L-Cysteine + 0.00793966 Tetrahydrofolate + 0.00793966 Cl- + 0.34746 L-Leucine + 0.0149801 dATP + 0.00793966 Putrescine + 0.0819482 L-Histidine + 0.161028 L-Proline + 0.148326 L-Asparagine + 0.00793966 Co2+ + 0.307716 L-Valine + 0.186842 L-Threonine + 0.00793966 Calomide + 0.00793966 10-Formyltetrahydrofolate + 0.00793966 K+ + 0.00793966 Riboflavin + 0.0118949 dGTP + 0.00793966 Mg + 0.00793966 Spermidine + 0.270429 L-Isoleucine + 0.00793966 5-Methyltetrahydrofolate + 0.0118949 dCTP + 0.0149801 TTP + 0.00793966 Siroheme + 0.00180606 Bactoprenyl diphosphate + 0.00793966 Fe2+ + 0.00793966 fe3 + 0.00180606 tcam + 0.00793966 ACP + 0.00793966 2-Demethylmenaquinone 8 + 0.00793966 Menaquinone 8 + 0.00858713 phosphatidylethanolamine dioctadecanoyl + 0.00858713 Phosphatidylglycerol dioctadecanoyl + 0.00793966 Ubiquinone-8 + 0.00180606 Peptidoglycan polymer (n subunits) + 0.00180606 glycerol teichoic acid (n=45), linked, unsubstituted + 0.00180606 glycerol teichoic acid (n=45), linked, D-ala substituted + 0.00180606 glycerol teichoic acid (n=45), linked, glucose substituted + 0.00858713 Diisoheptadecanoylphosphatidylethanolamine + 0.00858713 Dianteisoheptadecanoylphosphatidylethanolamine + 0.00858713 Diisoheptadecanoylphosphatidylglycerol + 0.00858713 Dianteisoheptadecanoylphosphatidylglycerol + 0.00180606 Stearoyllipoteichoic acid (n=24), linked, unsubstituted + 0.00180606 Isoheptadecanoyllipoteichoic acid (n=24), linked, unsubstituted + 0.00180606 Anteisoheptadecanoyllipoteichoic acid (n=24), linked, unsubstituted + 0.00180606 Stearoyllipoteichoic acid (n=24), linked, glucose substituted + 0.00180606 Isoheptadecanoyllipoteichoic acid (n=24), linked, glucose substituted + 0.00180606 Anteisoheptadecanoyllipoteichoic acid (n=24), linked, glucose substituted + 0.00180606 Stearoyllipoteichoic acid (n=24), linked, N-acetyl-D-glucosamine + 0.00180606 Isoheptadecanoyllipoteichoic acid (n=24), linked, N-acetyl-D-glucosamine + 0.00180606 Anteisoheptadecanoyllipoteichoic acid (n=24), linked, N-acetyl-D-glucosamine + 0.00180606 Stearoyllipoteichoic acid (n=24), linked, D-alanine substituted + 0.00180606 Isoheptadecanoyllipoteichoic acid (n=24), linked, D-alanine substituted + 0.00180606 Anteisoheptadecanoyllipoteichoic acid (n=24), linked, D-alanine substituted + 0.00858713 Stearoylcardiolipin (B. subtilis) + 0.00858713 Isoheptadecanoylcardiolipin (B. subtilis) + 0.00858713 Anteisoheptadecanoylcardiolipin (B. subtilis) + Protein biosynthesis + DNA replication + RNA transcription => 45.354 H2O + 41.257 ADP + 41.2491 Phosphate + 0.184896 PPi + 0.00793966 Dimethylbenzimidazole + 0.00793966 Cobinamide + Biomass + 0.00793966 apo-ACP + 0.00722423 Peptidoglycan polymer (n-1 subunits)  (cytosol)

14. Teichoic acid (glucose substituted) export, EC 3.6.3.40
   Prenol-45n teichoic acid-glucose substituted + Peptidoglycan polymer (n-1 subunits) <=> H+ + Undecaprenylphosphate + glycerol teichoic acid (n=45), linked, glucose substituted  (cytosol)
   Genes: 1590_._204_._peg_._1098 and 1590_._204_._peg_._1099

15. Teichoic acid (unsubstituted) export, EC 3.6.3.40
   Prenol-45n teichoic acid + Peptidoglycan polymer (n-1 subunits) <=> H+ + Undecaprenylphosphate + glycerol teichoic acid (n=45), linked, unsubstituted  (cytosol)
   Genes: 1590_._204_._peg_._1098 and 1590_._204_._peg_._1099

16. Teichoic acid (D-alanine substituted) export, EC 3.6.3.40
   Prenol-45n teichoic acid-alanine substituted + Peptidoglycan polymer (n-1 subunits) <=> H+ + Undecaprenylphosphate + glycerol teichoic acid (n=45), linked, D-ala substituted  (cytosol)
   Genes: 1590_._204_._peg_._1098 and 1590_._204_._peg_._1099

17. Peptidoglycan subunit synthesis
   Undecaprenyl-diphospho-N-acetylmuramoyl--N-acetylglucosamine-L-ala-D-glu-meso-2-6-diaminopimeloyl-D-ala-D-ala + Peptidoglycan polymer (n-1 subunits) <=> Bactoprenyl diphosphate + Peptidoglycan polymer (n subunits)  (cytosol)
   Genes: 1590_._204_._peg_._331 or 1590_._204_._peg_._635

18. methionyl aminopeptidase
   H2O + ala-L-Thr-L <=> L-Alanine + L-Threonine  (cytosol)
   Genes: 1590_._204_._peg_._2295 or 1590_._204_._peg_._472

19. aminopeptidase, EC 3.4.13.18
   H2O + Ala-Gln <=> L-Alanine + L-Glutamine  (cytosol)
   Genes: 1590_._204_._peg_._2295 or 1590_._204_._peg_._472

20. aminopeptidase, EC 3.4.13.18
   H2O + ala-L-asp-L <=> L-Alanine + L-Aspartate  (cytosol)
   Genes: 1590_._204_._peg_._2295 or 1590_._204_._peg_._472

21. aminopeptidase, EC 3.4.13.18
   H2O + Ala-His <=> L-Alanine + L-Histidine  (cytosol)
   Genes: 1590_._204_._peg_._2295 or 1590_._204_._peg_._472

22. methionyl aminopeptidase
   H2O + H+ + met-L-ala-L <=> L-Alanine + L-Methionine  (cytosol)
   Genes: 1590_._204_._peg_._2295 or 1590_._204_._peg_._472

23. aminopeptidase, EC 3.4.13.18
   H2O + Gly-Met <=> Glycine + L-Methionine  (cytosol)
   Genes: 1590_._204_._peg_._2295 or 1590_._204_._peg_._472

24. Gly-Leu aminopeptidase, EC 3.4.11.2
   H2O + Gly-Leu <=> Glycine + L-Leucine  (cytosol)
   Genes: 1590_._204_._peg_._2295 or 1590_._204_._peg_._472

25. Glycodeoxycholate amidohydrolase, EC 3.5.1.24
   H2O + Glycodeoxycholate <=> Glycine + Deoxycholate  (cytosol)
   Genes: 1590_._204_._peg_._121

26. methionyl aminopeptidase
   H2O + gly-asn-L <=> Glycine + L-Asparagine  (cytosol)
   Genes: 1590_._204_._peg_._2295 or 1590_._204_._peg_._472

27. Taurodeoxycholate amidohydrolase, EC 3.5.1.24
   H2O + Taurodeoxycholate <=> Taurine + Deoxycholate  (cytosol)
   Genes: 1590_._204_._peg_._121

28. L-Histidinol:NAD+ oxidoreductase, EC 1.1.1.23
   H2O + 2 NAD + L-Histidinol <=> 2 NADH + 3 H+ + L-Histidine  (cytosol)
   Genes: 1590_._204_._peg_._3073

29. thiazole phosphate synthesis
   ATP + L-Tyrosine + L-Cysteine + 1-deoxy-D-xylulose5-phosphate => H2O + CO2 + PPi + AMP + L-Alanine + 2 H+ + 4-Methyl-5--2-phosphoethyl-thiazole + 4-Hydroxy-benzylalcohol  (cytosol)
   Genes: 1590_._204_._peg_._3260

30. O-Succinyl-L-homoserine succinate-lyase (adding cysteine), EC 2.5.1.48
   Succinate + H+ + Cystathionine <=> L-Cysteine + O-Succinyl-L-homoserine  (cytosol)
   Genes: 1590_._204_._peg_._3015

31. O-Acylcarnitine acylhydrolase, EC 3.1.1.28
   H2O + O-Acylcarnitine <=> Carboxylic acid + H+ + Carnitine  (cytosol)
   Genes: 1590_._204_._peg_._1757

32. rxn07056, EC 3.5.1.1, 3.5.1.12, 3.5.1.19
   H2O + Amide <=> NH3 + Carboxylic acid  (cytosol)
   Genes: 1590_._204_._peg_._1416 or 1590_._204_._peg_._1541 or 1590_._204_._peg_._2459 or 1590_._204_._peg_._3064

33. palmitoyl-lipoteichoic acid synthesis (n=24), linked, glucose substituted, EC 2.4.1.52
   24 UDP-glucose + Palmitoyllipoteichoic acid (n=24), linked, unsubstituted <=> 24 UDP + Palmitoyllipoteichoic acid (n=24), linked, glucose substituted  (cytosol)
   Genes: 1590_._204_._peg_._1163 or 1590_._204_._peg_._1164 or 1590_._204_._peg_._1165 or 1590_._204_._peg_._1170

34. [Acyl-carrier-protein] acetyltransferase
   CoA + Myristoyl-ACP <=> Myristoyl-CoA + ACP  (cytosol)
   Genes: 1590_._204_._peg_._405

35. stearyl-ACP:[acyl-carrier-protein] transferase, EC 2.3.1.3
   CoA + H+ + Octodecanoyl-ACP <=> strcoa + ACP  (cytosol)
   Genes: 1590_._204_._peg_._405

36. 13-methyl-tetra-decanoyl-ACP:[acyl-carrier-protein] transferase, EC 2.3.1.0
   CoA + 2 H+ + 13-methyl-tetra-decanoyl-ACP <=> fa3coa + ACP  (cytosol)
   Genes: 1590_._204_._peg_._405

37. 2-methylbutanoyl-CoA:[acyl-carrier-protein] transferase, EC 2.3.1.0
   2-Methylbutyryl-CoA + ACP <=> CoA + H+ + 2-methylbutyryl-ACP  (cytosol)
   Genes: 1590_._204_._peg_._405

38. 4-methyl-3-oxo-hexanoyl-ACP:malonyl-[acyl-carrier-protein] C-acyltransferase (decarboxylating), EC 2.3.1.0
   Malonyl-acyl-carrierprotein- + 2-methylbutyryl-ACP => CO2 + ACP + 4-methyl-3-oxo-hexanoyl-ACP  (cytosol)
   Genes: (1590_._204_._peg_._407 or 1590_._204_._peg_._947) and 1590_._204_._peg_._403

39. 2-methylpropionyl-CoA:[acyl-carrier-protein] transferase, EC 2.3.1.0
   Isobutyryl-CoA + ACP <=> CoA + H+ + isobutyryl-ACP  (cytosol)
   Genes: 1590_._204_._peg_._405

40. 2-methylpropionyl-ACP:malonyl-[acyl-carrier-protein] C-acyltransferase (decarboxylating), EC 2.3.1.0
   Malonyl-acyl-carrierprotein- + isobutyryl-ACP => CO2 + ACP + 4-methyl-3-oxo-pentanoyl-ACP  (cytosol)
   Genes: (1590_._204_._peg_._407 or 1590_._204_._peg_._947) and 1590_._204_._peg_._403

41. 14-methyl-hexa-decanoyl-ACP:[acyl-carrier-protein] transferase, EC 2.3.1.0
   CoA + 2 H+ + 14-methyl-hexa-decanoyl-ACP <=> fa12coa + ACP  (cytosol)
   Genes: 1590_._204_._peg_._405

42. anteisoheptadecanoyl-glycerol-3-phosphate O-acyltransferase, EC 2.3.1.15
   Glycerol-3-phosphate + fa12coa => CoA + 1-anteisoheptadecanoyl-sn-glycerol 3-phosphate  (cytosol)

43. anteisoheptadecanoyl-1-acylglycerol-3-phosphate O-acyltransferase, EC 2.3.1.51
   fa12coa + 1-anteisoheptadecanoyl-sn-glycerol 3-phosphate => CoA + H+ + 1,2-dianteisoheptadecanoyl-sn-glycerol 3-phosphate  (cytosol)

44. anteisoheptadecanoyl-phosphatidate cytidylyltransferase, EC 2.7.7.41
   CTP + 1,2-dianteisoheptadecanoyl-sn-glycerol 3-phosphate <=> PPi + H+ + CDP-1,2-dianteisoheptadecanoylglycerol  (cytosol)
   Genes: 1590_._204_._peg_._79

45. anteisoheptadecanoyl-CDPdiacylglycerol:sn-glycerol-3-phosphate 3-phosphatidyltransferase, EC 2.7.8.5
   Glycerol-3-phosphate + CDP-1,2-dianteisoheptadecanoylglycerol <=> CMP + Dianteisoheptadecanoylphosphatidylglycerophosphate  (cytosol)
   Genes: 1590_._204_._peg_._2672

46. anteisoheptadecanoyl-Phosphatidylglycerophosphate phosphohydrolase, EC 3.1.3.27
   H2O + Dianteisoheptadecanoylphosphatidylglycerophosphate => Phosphate + H+ + Dianteisoheptadecanoylphosphatidylglycerol  (cytosol)

47. anteisoheptadecanoyl-cardiolipin synthase
   2 Dianteisoheptadecanoylphosphatidylglycerol => Glycerol + Anteisoheptadecanoylcardiolipin (B. subtilis)  (cytosol)

48. Glycerophosphodiester phosphodiesterase (Glycerophosphoglycerol), EC 3.1.4.46
   H2O + Glycerophosphoglycerol <=> H+ + Glycerol-3-phosphate + Glycerol  (cytosol)
   Genes: 1590_._204_._peg_._1148 or 1590_._204_._peg_._3056 or 1590_._204_._peg_._487

49. isopentadecanoyl-CDPdiacylglycerol:sn-glycerol-3-phosphate 3-phosphatidyltransferase, EC 2.7.8.5
   Glycerol-3-phosphate + CDP-1,2-diisopentadecanoylglycerol <=> CMP + Diisopentadecanoylphosphatidylglycerophosphate  (cytosol)
   Genes: 1590_._204_._peg_._2672

50. anteisopentadecanoyl-CDPdiacylglycerol:sn-glycerol-3-phosphate 3-phosphatidyltransferase, EC 2.7.8.5
   Glycerol-3-phosphate + CDP-1,2-dianteisopentadecanoylglycerol <=> CMP + Dianteisopentadecanoylphosphatidylglycerophosphate  (cytosol)
   Genes: 1590_._204_._peg_._2672

51. Phosphatidylglycerol synthase (n-C16:0), EC 2.7.8.5
   Glycerol-3-phosphate + CDP-1,2-dihexadecanoylglycerol <=> CMP + Phosphatidylglycerophosphate dihexadecanoyl  (cytosol)
   Genes: 1590_._204_._peg_._2672

52. Phosphatidylglycerol synthase (n-C18:1), EC 2.7.8.5
   Glycerol-3-phosphate + CDP-1,2-dioctadec-11-enoylglycerol <=> CMP + Phosphatidylglycerophosphate dioctadec-11-enoyl  (cytosol)
   Genes: 1590_._204_._peg_._2672

53. isohexadecanoyl-CDPdiacylglycerol:sn-glycerol-3-phosphate 3-phosphatidyltransferase, EC 2.7.8.5
   Glycerol-3-phosphate + CDP-1,2-diisohexadecanoylglycerol <=> CMP + Diisohexadecanoylphosphatidylglycerophosphate  (cytosol)
   Genes: 1590_._204_._peg_._2672

54. Phosphatidylglycerol synthase (n-C18:0), EC 2.7.8.5
   Glycerol-3-phosphate + CDP-1,2-dioctadecanoylglycerol <=> CMP + Phosphatidylglycerophosphate dioctadecanoyl  (cytosol)
   Genes: 1590_._204_._peg_._2672

55. Phosphatidylglycerol synthase (n-C14:1), EC 2.7.8.5
   Glycerol-3-phosphate + CDP-1,2-ditetradec-7-enoylglycerol <=> CMP + Phosphatidylglycerophosphate ditetradec-7-enoyl  (cytosol)
   Genes: 1590_._204_._peg_._2672

56. Phosphatidylglycerol synthase (n-C14:0), EC 2.7.8.5
   Glycerol-3-phosphate + CDP-1,2-ditetradecanoylglycerol <=> CMP + Phosphatidylglycerophosphate ditetradecanoyl  (cytosol)
   Genes: 1590_._204_._peg_._2672

57. isoheptadecanoyl-CDPdiacylglycerol:sn-glycerol-3-phosphate 3-phosphatidyltransferase, EC 2.7.8.5
   Glycerol-3-phosphate + CDP-1,2-diisoheptadecanoylglycerol <=> CMP + Diisoheptadecanoylphosphatidylglycerophosphate  (cytosol)
   Genes: 1590_._204_._peg_._2672

58. isoheptadecanoyl-Phosphatidylglycerophosphate phosphohydrolase, EC 3.1.3.27
   H2O + Diisoheptadecanoylphosphatidylglycerophosphate => Phosphate + H+ + Diisoheptadecanoylphosphatidylglycerol  (cytosol)

59. isoheptadecanoyl-cardiolipin synthase
   2 Diisoheptadecanoylphosphatidylglycerol => Glycerol + Isoheptadecanoylcardiolipin (B. subtilis)  (cytosol)

60. isotetradecanoyl-CDPdiacylglycerol:sn-glycerol-3-phosphate 3-phosphatidyltransferase, EC 2.7.8.5
   Glycerol-3-phosphate + CDP-1,2-diisotetradecanoylglycerol <=> CMP + Diisotetradecanoylphosphatidylglycerophosphate  (cytosol)
   Genes: 1590_._204_._peg_._2672

61. Phosphatidylglycerol synthase (n-C12:0), EC 2.7.8.5
   Glycerol-3-phosphate + CDP-1,2-didodecanoylglycerol <=> CMP + Phosphatidylglycerophosphate didodecanoyl  (cytosol)
   Genes: 1590_._204_._peg_._2672

62. Phosphatidylglycerol synthase (n-C16:1), EC 2.7.8.5
   Glycerol-3-phosphate + CDP-1,2-dihexadec-9-enoylglycerol <=> CMP + Phosphatidylglycerophosphate dihexadec-9-enoyl  (cytosol)
   Genes: 1590_._204_._peg_._2672

63. Lysophospholipase L2 (2-acylglycerophosphotidate, n-C18:0), EC 3.1.1.5
   2 H+ + Glycerol-3-phosphate + ocdca => H2O + 2-octadecanoyl-sn-glycerol 3-phosphate  (cytosol)

64. Phospholipase A1 (phosphatidate, n-C18:0) (periplasm), EC 3.1.1.32
   H+ + ocdca + 2-octadecanoyl-sn-glycerol 3-phosphate => H2O + 1,2-dioctadecanoyl-sn-glycerol 3-phosphate  (cytosol)

65. CDP-diacylglycerol synthetase (n-C18:0), EC 2.7.7.41
   CTP + 1,2-dioctadecanoyl-sn-glycerol 3-phosphate <=> PPi + H+ + CDP-1,2-dioctadecanoylglycerol  (cytosol)
   Genes: 1590_._204_._peg_._79

66. Phosphatidate phosphatase (n-C18:0), EC 3.1.3.4
   H2O + 1,2-dioctadecanoyl-sn-glycerol 3-phosphate => Phosphate + H+ + 1,2-Diacyl-sn-glycerol dioctadecanoyl  (cytosol)

67. stearoyl-UDP-glucosyltransferase (monoglucosyl)
   UDP-glucose + 1,2-Diacyl-sn-glycerol dioctadecanoyl => UDP + Monoglucosyl-1,2 distearoylglycerol  (cytosol)

68. stearoyl-UDP-glucosyltransferase (diglucosyl)
   UDP-glucose + Monoglucosyl-1,2 distearoylglycerol => UDP + Diglucosyl-1,2 distearoylglycerol  (cytosol)

69. stearoyl-lipoteichoic acid synthesis (n=24), linked, unsubstituted, EC 2.7.8.12
   24 CDPglycerol + Diglucosyl-1,2 distearoylglycerol => 24 CMP + 24 H+ + Stearoyllipoteichoic acid (n=24), linked, unsubstituted  (cytosol)

70. stearoyl-lipoteichoic acid synthesis (n=24), linked, glucose substituted, EC 2.4.1.52
   24 UDP-glucose + Stearoyllipoteichoic acid (n=24), linked, unsubstituted <=> 24 UDP + Stearoyllipoteichoic acid (n=24), linked, glucose substituted  (cytosol)
   Genes: 1590_._204_._peg_._1163 or 1590_._204_._peg_._1164 or 1590_._204_._peg_._1165 or 1590_._204_._peg_._1170

71. stearoyl-lipoteichoic acid synthesis (n=24), unlinked, D-alanine substituted
   24 ATP + 24 D-Alanine + Stearoyllipoteichoic acid (n=24), linked, unsubstituted => 24 PPi + 24 AMP + 48 H+ + Stearoyllipoteichoic acid (n=24), linked, D-alanine substituted  (cytosol)
   Genes: 1590_._204_._peg_._109

72. stearoyl-lipoteichoic acid synthesis (n=24), linked, N-acetylglucosamine substituted, EC 2.7.8.-
   24 UDP-N-acetylglucosamine + Stearoyllipoteichoic acid (n=24), linked, unsubstituted => 24 UDP + Stearoyllipoteichoic acid (n=24), linked, N-acetyl-D-glucosamine  (cytosol)

73. isoheptadecanoyl-glycerol-3-phosphate O-acyltransferase, EC 2.3.1.15
   Glycerol-3-phosphate + fa11coa => CoA + 1-isoheptadecanoyl-sn-glycerol 3-phosphate  (cytosol)

74. isoheptadecanoyl-1-acylglycerol-3-phosphate O-acyltransferase, EC 2.3.1.51
   fa11coa + 1-isoheptadecanoyl-sn-glycerol 3-phosphate => CoA + H+ + 1,2-diisoheptadecanoyl-sn-glycerol 3-phosphate  (cytosol)

75. isoheptadecanoyl-phosphatidate cytidylyltransferase, EC 2.7.7.41
   CTP + 1,2-diisoheptadecanoyl-sn-glycerol 3-phosphate <=> PPi + H+ + CDP-1,2-diisoheptadecanoylglycerol  (cytosol)
   Genes: 1590_._204_._peg_._79

76. isoheptadecanoyl-CDPdiacylglycerol-serine O-phosphatidyltransferase, EC 2.7.8.8
   L-Serine + CDP-1,2-diisoheptadecanoylglycerol => CMP + 2 H+ + Diisoheptadecanoylphosphatidylserine  (cytosol)

77. isoheptadecanoyl-phosphatidylserine decarboxylase, EC 4.1.1.65
   2 H+ + Diisoheptadecanoylphosphatidylserine => CO2 + Diisoheptadecanoylphosphatidylethanolamine  (cytosol)

78. isoheptadecanoyl-phosphatidic acid phosphatase, EC 3.1.3.4
   H2O + 1,2-diisoheptadecanoyl-sn-glycerol 3-phosphate => Phosphate + H+ + 1,2-Diisoheptadecanoyl-sn-glycerol  (cytosol)

79. isoheptadecanoyl-UDP-glucosyltransferase (monoglucosyl)
   UDP-glucose + 1,2-Diisoheptadecanoyl-sn-glycerol => UDP + Monoglucosyl-1,2 diisoheptadecanoylglycerol  (cytosol)

80. isoheptadecanoyl-UDP-glucosyltransferase (diglucosyl)
   UDP-glucose + Monoglucosyl-1,2 diisoheptadecanoylglycerol => UDP + Diglucosyl-1,2 diisoheptadecanoylglycerol  (cytosol)

81. isoheptadecanoyl-lipoteichoic acid synthesis (n=24), linked, unsubstituted, EC 2.7.8.12
   24 CDPglycerol + Diglucosyl-1,2 diisoheptadecanoylglycerol => 24 CMP + 24 H+ + Isoheptadecanoyllipoteichoic acid (n=24), linked, unsubstituted  (cytosol)

82. isoheptadecanoyl-lipoteichoic acid synthesis (n=24), linked, glucose substituted, EC 2.4.1.52
   24 UDP-glucose + Isoheptadecanoyllipoteichoic acid (n=24), linked, unsubstituted <=> 24 UDP + Isoheptadecanoyllipoteichoic acid (n=24), linked, glucose substituted  (cytosol)
   Genes: 1590_._204_._peg_._1163 or 1590_._204_._peg_._1164 or 1590_._204_._peg_._1165 or 1590_._204_._peg_._1170

83. isoheptadecanoyl-lipoteichoic acid synthesis (n=24), unlinked, D-alanine substituted
   24 ATP + 24 D-Alanine + Isoheptadecanoyllipoteichoic acid (n=24), linked, unsubstituted => 24 PPi + 24 AMP + 48 H+ + Isoheptadecanoyllipoteichoic acid (n=24), linked, D-alanine substituted  (cytosol)
   Genes: 1590_._204_._peg_._109

84. isoheptadecanoyl-lipoteichoic acid synthesis (n=24), linked, N-acetylglucosamine substituted, EC 2.7.8.-
   24 UDP-N-acetylglucosamine + Isoheptadecanoyllipoteichoic acid (n=24), linked, unsubstituted => 24 UDP + Isoheptadecanoyllipoteichoic acid (n=24), linked, N-acetyl-D-glucosamine  (cytosol)

85. anteisoheptadecanoyl-CDPdiacylglycerol-serine O-phosphatidyltransferase, EC 2.7.8.8
   L-Serine + CDP-1,2-dianteisoheptadecanoylglycerol => CMP + 2 H+ + Dianteisoheptadecanoylphosphatidylserine  (cytosol)

86. anteisoheptadecanoyl-phosphatidylserine decarboxylase, EC 4.1.1.65
   2 H+ + Dianteisoheptadecanoylphosphatidylserine => CO2 + Dianteisoheptadecanoylphosphatidylethanolamine  (cytosol)

87. anteisoheptadecanoyl-phosphatidic acid phosphatase, EC 3.1.3.4
   H2O + 1,2-dianteisoheptadecanoyl-sn-glycerol 3-phosphate => Phosphate + H+ + 1,2-Dianteisoheptadecanoyl-sn-glycerol  (cytosol)

88. anteisoheptadecanoyl-UDP-glucosyltransferase (monoglucosyl)
   UDP-glucose + 1,2-Dianteisoheptadecanoyl-sn-glycerol => UDP + Monoglucosyl-1,2 dianteisoheptadecanoylglycerol  (cytosol)

89. anteisoheptadecanoyl-UDP-glucosyltransferase (diglucosyl)
   UDP-glucose + Monoglucosyl-1,2 dianteisoheptadecanoylglycerol => UDP + Diglucosyl-1,2 dianteisoheptadecanoylglycerol  (cytosol)

90. anteisoheptadecanoyl-lipoteichoic acid synthesis (n=24), linked, unsubstituted, EC 2.7.8.12
   24 CDPglycerol + Diglucosyl-1,2 dianteisoheptadecanoylglycerol => 24 CMP + 24 H+ + Anteisoheptadecanoyllipoteichoic acid (n=24), linked, unsubstituted  (cytosol)

91. anteisoheptadecanoyl-lipoteichoic acid synthesis (n=24), linked, glucose substituted, EC 2.4.1.52
   24 UDP-glucose + Anteisoheptadecanoyllipoteichoic acid (n=24), linked, unsubstituted <=> 24 UDP + Anteisoheptadecanoyllipoteichoic acid (n=24), linked, glucose substituted  (cytosol)
   Genes: 1590_._204_._peg_._1163 or 1590_._204_._peg_._1164 or 1590_._204_._peg_._1165 or 1590_._204_._peg_._1170

92. anteisoheptadecanoyl-lipoteichoic acid synthesis (n=24), unlinked, D-alanine substituted
   24 ATP + 24 D-Alanine + Anteisoheptadecanoyllipoteichoic acid (n=24), linked, unsubstituted => 24 PPi + 24 AMP + 48 H+ + Anteisoheptadecanoyllipoteichoic acid (n=24), linked, D-alanine substituted  (cytosol)
   Genes: 1590_._204_._peg_._109

93. anteisoheptadecanoyl-lipoteichoic acid synthesis (n=24), linked, N-acetylglucosamine substituted, EC 2.7.8.-
   24 UDP-N-acetylglucosamine + Anteisoheptadecanoyllipoteichoic acid (n=24), linked, unsubstituted => 24 UDP + Anteisoheptadecanoyllipoteichoic acid (n=24), linked, N-acetyl-D-glucosamine  (cytosol)

94. 12-methyl-tetra-decanoyl-ACP:[acyl-carrier-protein] transferase, EC 2.3.1.0
   CoA + 2 H+ + 12-methyl-tetra-decanoyl-ACP <=> fa4coa + ACP  (cytosol)
   Genes: 1590_._204_._peg_._405

95. 12-methyl-tridecanoyl-ACP:[acyl-carrier-protein] transferase, EC 2.3.1.0
   CoA + 2 H+ + 12-methyl-tridecanoyl-ACP <=> fa1coa + ACP  (cytosol)
   Genes: 1590_._204_._peg_._405

96. 15-methyl-hexa-decanoyl-ACP:[acyl-carrier-protein] transferase, EC 2.3.1.0
   CoA + 2 H+ + 15-methyl-hexa-decanoyl-ACP <=> fa11coa + ACP  (cytosol)
   Genes: 1590_._204_._peg_._405

97. 14-methyl-pentadecanoyl-ACP:[acyl-carrier-protein] transferase, EC 2.3.1.0
   CoA + 2 H+ + 14-methyl-pentadecanoyl-ACP <=> fa6coa + ACP  (cytosol)
   Genes: 1590_._204_._peg_._405

98. 3-methylbutanoyl-CoA:[acyl-carrier-protein] transferase, EC 2.3.1.0
   Isovaleryl-CoA + ACP <=> CoA + H+ + isovaleryl-ACP  (cytosol)
   Genes: 1590_._204_._peg_._405

99. 3-methylbutanoyl-ACP:malonyl-[acyl-carrier-protein] C-acyltransferase (decarboxylating), EC 2.3.1.0
   Malonyl-acyl-carrierprotein- + isovaleryl-ACP => CO2 + ACP + 5-methyl-3-oxo-hexanoyl-ACP  (cytosol)
   Genes: (1590_._204_._peg_._407 or 1590_._204_._peg_._947) and 1590_._204_._peg_._403

100. 5-methyl-3-oxo-hexanoyl-ACP:NADP+ oxidoreductase, EC 1.1.1.0
   NADPH + H+ + 5-methyl-3-oxo-hexanoyl-ACP => NADP + 5-methyl-3-hydroxy-hexanoyl-ACP  (cytosol)

101. 5-methyl-3-hydroxy-hexanoyl-ACP hydro-lyase, EC 4.2.1.0
   5-methyl-3-hydroxy-hexanoyl-ACP => H2O + 5-methyl-trans-hex-2-enoyl-ACP  (cytosol)

102. 5-methyl-trans-hex-2-enoyl-ACP:NAD+ oxidoreductase (A-specific), EC 1.3.1.0
   NADH + H+ + 5-methyl-trans-hex-2-enoyl-ACP => NAD + 5-methyl-hexanoyl-ACP  (cytosol)
   Genes: 1590_._204_._peg_._397

103. 5-methyl-hexanoyl-ACP:malonyl-[acyl-carrier-protein] C-acyltransferase (decarboxylating), EC 2.3.1.0
   Malonyl-acyl-carrierprotein- + 5-methyl-hexanoyl-ACP => CO2 + ACP + 7-methyl-3-oxo-octanoyl-ACP  (cytosol)
   Genes: (1590_._204_._peg_._407 or 1590_._204_._peg_._947) and 1590_._204_._peg_._403

104. 7-methyl-3-oxo-octanoyl-ACP:NADP+ oxidoreductase, EC 1.1.1.0
   NADPH + H+ + 7-methyl-3-oxo-octanoyl-ACP => NADP + 7-methyl-3-hydroxy-octanoyl-ACP  (cytosol)

105. 7-methyl-3-hydroxy-octanoyl-ACP hydro-lyase, EC 4.2.1.0
   7-methyl-3-hydroxy-octanoyl-ACP => H2O + 7-methyl-trans-oct-2-enoyl-ACP  (cytosol)

106. 7-methyl-trans-oct-2-enoyl-ACP:NAD+ oxidoreductase (A-specific), EC 1.3.1.0
   NADH + H+ + 7-methyl-trans-oct-2-enoyl-ACP => NAD + 7-methyl-octanoyl-ACP  (cytosol)
   Genes: 1590_._204_._peg_._397

107. 7-methyl-octanoyl-ACP:malonyl-[acyl-carrier-protein] C-acyltransferase (decarboxylating), EC 2.3.1.0
   Malonyl-acyl-carrierprotein- + 7-methyl-octanoyl-ACP => CO2 + ACP + 9-methyl-3-oxo-decanoyl-ACP  (cytosol)
   Genes: (1590_._204_._peg_._407 or 1590_._204_._peg_._947) and 1590_._204_._peg_._403

108. 9-methyl-3-oxo-decanoyl-ACP:NADP+ oxidoreductase, EC 1.1.1.0
   NADPH + H+ + 9-methyl-3-oxo-decanoyl-ACP => NADP + 9-methyl-3-hydroxy-decanoyl-ACP  (cytosol)

109. 9-methyl-3-hydroxy-decanoyl-ACP hydro-lyase, EC 4.2.1.0
   9-methyl-3-hydroxy-decanoyl-ACP => H2O + 9-methyl-trans-dec-2-enoyl-ACP  (cytosol)

110. 9-methyl-trans-dec-2-enoyl-ACP:NAD+ oxidoreductase (A-specific), EC 1.3.1.0
   NADH + H+ + 9-methyl-trans-dec-2-enoyl-ACP => NAD + 9-methyl-decanoyl-ACP  (cytosol)
   Genes: 1590_._204_._peg_._397

111. 9-methyl-decanoyl-ACP:malonyl-[acyl-carrier-protein] C-acyltransferase (decarboxylating), EC 2.3.1.0
   Malonyl-acyl-carrierprotein- + 9-methyl-decanoyl-ACP => CO2 + ACP + 11-methyl-3-oxo-dodecanoyl-ACP  (cytosol)
   Genes: (1590_._204_._peg_._407 or 1590_._204_._peg_._947) and 1590_._204_._peg_._403

112. 11-methyl-3-oxo-dodecanoyl-ACP:NADP+ oxidoreductase, EC 1.1.1.0
   NADPH + H+ + 11-methyl-3-oxo-dodecanoyl-ACP => NADP + 11-methyl-3-hydroxy-dodecanoyl-ACP  (cytosol)

113. 11-methyl-3-hydroxy-dodecanoyl-ACP hydro-lyase, EC 4.2.1.0
   11-methyl-3-hydroxy-dodecanoyl-ACP => H2O + 11-methyl-trans-dodec-2-enoyl-ACP  (cytosol)

114. 11-methyl-trans-dodec-2-enoyl-ACP:NAD+ oxidoreductase (A-specific), EC 1.3.1.0
   NADH + H+ + 11-methyl-trans-dodec-2-enoyl-ACP => NAD + 11-methyl-dodecanoyl-ACP  (cytosol)
   Genes: 1590_._204_._peg_._397

115. 11-methyl-dodecanoyl-ACP:malonyl-[acyl-carrier-protein] C-acyltransferase (decarboxylating), EC 2.3.1.0
   Malonyl-acyl-carrierprotein- + 11-methyl-dodecanoyl-ACP => CO2 + ACP + 13-methyl-3-oxo-tetra-decanoyl-ACP  (cytosol)
   Genes: (1590_._204_._peg_._407 or 1590_._204_._peg_._947) and 1590_._204_._peg_._403

116. 13-methyl-3-oxo-tetra-decanoyl-ACP:NADP+ oxidoreductase, EC 1.1.1.0
   NADPH + H+ + 13-methyl-3-oxo-tetra-decanoyl-ACP => NADP + 13-methyl-3-hydroxy-tetra-decanoyl-ACP  (cytosol)

117. 13-methyl-3-hydroxy-tetra-decanoyl-ACP hydro-lyase, EC 4.2.1.0
   13-methyl-3-hydroxy-tetra-decanoyl-ACP => H2O + 13-methyl-trans-tetra-dec-2-enoyl-ACP  (cytosol)

118. 13-methyl-trans-tetra-dec-2-enoyl-ACP:NAD+ oxidoreductase (A-specific), EC 1.3.1.0
   NADH + H+ + 13-methyl-trans-tetra-dec-2-enoyl-ACP => NAD + 13-methyl-tetra-decanoyl-ACP  (cytosol)
   Genes: 1590_._204_._peg_._397

119. 13-methyl-tetra-decanoyl-ACP:malonyl-[acyl-carrier-protein] C-acyltransferase (decarboxylating), EC 2.3.1.0
   Malonyl-acyl-carrierprotein- + 13-methyl-tetra-decanoyl-ACP => CO2 + ACP + 15-methyl-3-oxo-hexa-decanoyl-ACP  (cytosol)
   Genes: (1590_._204_._peg_._407 or 1590_._204_._peg_._947) and 1590_._204_._peg_._403

120. 15-methyl-3-oxo-hexa-decanoyl-ACP:NADP+ oxidoreductase, EC 1.1.1.0
   NADPH + H+ + 15-methyl-3-oxo-hexa-decanoyl-ACP => NADP + 15-methyl-3-hydroxy-hexa-decanoyl-ACP  (cytosol)

121. 15-methyl-3-hydroxy-hexa-decanoyl-ACP hydro-lyase, EC 4.2.1.0
   15-methyl-3-hydroxy-hexa-decanoyl-ACP => H2O + 15-methyl-trans-hexa-dec-2-enoyl-ACP  (cytosol)

122. 15-methyl-trans-hexa-dec-2-enoyl-ACP:NAD+ oxidoreductase (A-specific), EC 1.3.1.0
   NADH + H+ + 15-methyl-trans-hexa-dec-2-enoyl-ACP => NAD + 15-methyl-hexa-decanoyl-ACP  (cytosol)
   Genes: 1590_._204_._peg_._397

123. 4-methyl-3-oxo-hexanoyl-ACP:NADP+ oxidoreductase, EC 1.1.1.0
   NADPH + H+ + 4-methyl-3-oxo-hexanoyl-ACP => NADP + 4-methyl-3-hydroxy-hexanoyl-ACP  (cytosol)

124. 4-methyl-3-hydroxy-hexanoyl-ACP hydro-lyase, EC 4.2.1.0
   4-methyl-3-hydroxy-hexanoyl-ACP => H2O + 4-methyl-trans-hex-2-enoyl-ACP  (cytosol)

125. 4-methyl-trans-hex-2-enoyl-ACP:NAD+ oxidoreductase (A-specific), EC 1.3.1.0
   NADH + H+ + 4-methyl-trans-hex-2-enoyl-ACP => NAD + 4-methyl-hexanoyl-ACP  (cytosol)
   Genes: 1590_._204_._peg_._397

126. 4-methyl-hexanoyl-ACP:malonyl-[acyl-carrier-protein] C-acyltransferase (decarboxylating), EC 2.3.1.0
   Malonyl-acyl-carrierprotein- + 4-methyl-hexanoyl-ACP => CO2 + ACP + 6-methyl-3-oxo-octanoyl-ACP  (cytosol)
   Genes: (1590_._204_._peg_._407 or 1590_._204_._peg_._947) and 1590_._204_._peg_._403

127. 6-methyl-3-oxo-octanoyl-ACP:NADP+ oxidoreductase, EC 1.1.1.0
   NADPH + H+ + 6-methyl-3-oxo-octanoyl-ACP => NADP + 6-methyl-3-hydroxy-octanoyl-ACP  (cytosol)

128. 6-methyl-3-hydroxy-octanoyl-ACP hydro-lyase, EC 4.2.1.0
   6-methyl-3-hydroxy-octanoyl-ACP => H2O + 6-methyl-trans-oct-2-enoyl-ACP  (cytosol)

129. 6-methyl-trans-oct-2-enoyl-ACP:NAD+ oxidoreductase (A-specific), EC 1.3.1.0
   NADH + H+ + 6-methyl-trans-oct-2-enoyl-ACP => NAD + 6-methyl-octanoyl-ACP  (cytosol)
   Genes: 1590_._204_._peg_._397

130. 6-methyl-octanoyl-ACP:malonyl-[acyl-carrier-protein] C-acyltransferase (decarboxylating), EC 2.3.1.0
   Malonyl-acyl-carrierprotein- + 6-methyl-octanoyl-ACP => CO2 + ACP + 8-methyl-3-oxo-decanoyl-ACP  (cytosol)
   Genes: (1590_._204_._peg_._407 or 1590_._204_._peg_._947) and 1590_._204_._peg_._403

131. 8-methyl-3-oxo-decanoyl-ACP:NADP+ oxidoreductase, EC 1.1.1.0
   NADPH + H+ + 8-methyl-3-oxo-decanoyl-ACP => NADP + 8-methyl-3-hydroxy-decanoyl-ACP  (cytosol)

132. 8-methyl-3-hydroxy-decanoyl-ACP hydro-lyase, EC 4.2.1.0
   8-methyl-3-hydroxy-decanoyl-ACP => H2O + 8-methyl-trans-dec-2-enoyl-ACP  (cytosol)

133. 8-methyl-trans-dec-2-enoyl-ACP:NAD+ oxidoreductase (A-specific), EC 1.3.1.0
   NADH + H+ + 8-methyl-trans-dec-2-enoyl-ACP => NAD + 8-methyl-decanoyl-ACP  (cytosol)
   Genes: 1590_._204_._peg_._397

134. 8-methyl-decanoyl-ACP:malonyl-[acyl-carrier-protein] C-acyltransferase (decarboxylating), EC 2.3.1.0
   Malonyl-acyl-carrierprotein- + 8-methyl-decanoyl-ACP => CO2 + ACP + 10-methyl-3-oxo-dodecanoyl-ACP  (cytosol)
   Genes: (1590_._204_._peg_._407 or 1590_._204_._peg_._947) and 1590_._204_._peg_._403

135. 10-methyl-3-oxo-dodecanoyl-ACP:NADP+ oxidoreductase, EC 1.1.1.0
   NADPH + H+ + 10-methyl-3-oxo-dodecanoyl-ACP => NADP + 10-methyl-3-hydroxy-dodecanoyl-ACP  (cytosol)

136. 10-methyl-3-hydroxy-dodecanoyl-ACP hydro-lyase, EC 4.2.1.0
   10-methyl-3-hydroxy-dodecanoyl-ACP => H2O + 10-methyl-trans-dodec-2-enoyl-ACP  (cytosol)

137. 10-methyl-trans-dodec-2-enoyl-ACP:NAD+ oxidoreductase (A-specific), EC 1.3.1.0
   NADH + H+ + 10-methyl-trans-dodec-2-enoyl-ACP => NAD + 10-methyl-dodecanoyl-ACP  (cytosol)
   Genes: 1590_._204_._peg_._397

138. 10-methyl-dodecanoyl-ACP:malonyl-[acyl-carrier-protein] C-acyltransferase (decarboxylating), EC 2.3.1.0
   Malonyl-acyl-carrierprotein- + 10-methyl-dodecanoyl-ACP => CO2 + ACP + 12-methyl-3-oxo-tetra-decanoyl-ACP  (cytosol)
   Genes: (1590_._204_._peg_._407 or 1590_._204_._peg_._947) and 1590_._204_._peg_._403

139. 12-methyl-3-oxo-tetra-decanoyl-ACP:NADP+ oxidoreductase, EC 1.1.1.0
   NADPH + H+ + 12-methyl-3-oxo-tetra-decanoyl-ACP => NADP + 12-methyl-3-hydroxy-tetra-decanoyl-ACP  (cytosol)

140. 12-methyl-3-hydroxy-tetra-decanoyl-ACP hydro-lyase, EC 4.2.1.0
   12-methyl-3-hydroxy-tetra-decanoyl-ACP => H2O + 12-methyl-trans-tetra-dec-2-enoyl-ACP  (cytosol)

141. 12-methyl-trans-tetra-dec-2-enoyl-ACP:NAD+ oxidoreductase (A-specific), EC 1.3.1.0
   NADH + H+ + 12-methyl-trans-tetra-dec-2-enoyl-ACP => NAD + 12-methyl-tetra-decanoyl-ACP  (cytosol)
   Genes: 1590_._204_._peg_._397

142. 12-methyl-tetra-decanoyl-ACP:malonyl-[acyl-carrier-protein] C-acyltransferase (decarboxylating), EC 2.3.1.0
   Malonyl-acyl-carrierprotein- + 12-methyl-tetra-decanoyl-ACP => CO2 + ACP + 14-methyl-3-oxo-hexa-decanoyl-ACP  (cytosol)
   Genes: (1590_._204_._peg_._407 or 1590_._204_._peg_._947) and 1590_._204_._peg_._403